mko_drift_model_from_modelseed (xinlia/BuildGEM): Pyrimidine metabolism
Organism: Methylomonas koyamae
34 reactions and 26 genes.
The model file names no subsystems; reactions are grouped by the subsystem or pathway that their identifiers have in BiGG, VMH, KEGG or MetaCyc, so a group may be only a fragment of its pathway.

- ATP + CMP + H+ <-> ADP + CDP in the cytosol. ATP:CMP phosphotransferase (EC 2.7.4.14, 2.7.4.25), encoded by WP_172680227.1.
- ATP + CDP <-> ADP + CTP in the cytosol. ATP:CDP phosphotransferase (EC 2.7.4.6), encoded by WP_064021045.1.
- H2O + CTP + H+ -> NH3 + UTP in the cytosol. CTP aminohydrolase (EC 3.5.4.13), encoded by WP_054761080.1.
- H2O + UTP -> PPi + 2 H+ + UMP in the cytosol. Uridine triphosphate pyrophosphohydrolase (EC 3.6.1.19, 3.6.1.8), encoded by WP_082410029.1.
- H2O + UMP -> Phosphate + Uridine in the cytosol. Uridine 5'-monophosphate phosphohydrolase (EC 3.1.3.5), encoded by WP_221053014.1 or WP_054761802.1 or WP_054763682.1 or WP_064039575.1 or WP_054761409.1.
- ATP + H+ + UMP <-> ADP + UDP in the cytosol. ATP:UMP phosphotransferase (EC 2.7.4.14, 2.7.4.22, 2.7.4.4), encoded by WP_054759022.1.
- H2O + ATP + L-Glutamine + UTP -> ADP + Phosphate + L-Glutamate + CTP + 2 H+ in the cytosol. UTP:L-glutamine amido-ligase (ADP-forming) (EC 6.3.4.2), encoded by WP_096875728.1.
- H2O + CTP -> PPi + CMP + 2 H+ in the cytosol. CTP diphosphohydrolase (diphosphate-forming) (EC 3.6.1.-, 3.6.1.65, 3.6.1.8), encoded by WP_082410029.1.
- ATP + NH3 + UTP -> ADP + Phosphate + CTP + 2 H+ in the cytosol. UTP:ammonia ligase(ADP-forming) (EC 6.3.4.2), encoded by WP_096875728.1.
- ATP + UDP <-> ADP + UTP in the cytosol. ATP:UDP phosphotransferase (EC 2.7.4.6), encoded by WP_064021045.1.
- ATP + 2'-Deoxy-5-hydroxymethylcytidine-5'-diphosphate -> ADP + 2'-Deoxy-5-hydroxymethylcytidine-5'-triphosphate in the cytosol. ATP:2'-deoxy-5-hydroxymethylcytidine-5'-diphosphate phosphotransferase (EC 2.7.4.6), encoded by WP_064021045.1.
- ATP + H+ + dCMP <-> ADP + dCDP in the cytosol. ATP:dCMP phosphotransferase (EC 2.7.4.14, 2.7.4.25), encoded by WP_172680227.1.
- ATP + dCDP <-> ADP + dCTP in the cytosol. ATP:dCDP phosphotransferase (EC 2.7.4.6), encoded by WP_064021045.1.
- H2O + H+ + dCTP -> NH3 + dUTP in the cytosol. dCTP aminohydrolase (EC 3.5.4.13), encoded by WP_054761080.1.
- ATP + dUDP <-> ADP + dUTP in the cytosol. ATP:dUDP phosphotransferase (EC 2.7.4.6), encoded by WP_064021045.1.
- H2O + dUTP -> PPi + 2 H+ + dUMP in the cytosol. dUTP nucleotidohydrolase (EC 3.6.1.19, 3.6.1.23), encoded by WP_064020448.1.
- ATP + H+ + dUMP <-> ADP + dUDP in the cytosol. ATP:dUMP phosphotransferase (EC 2.7.4.4, 2.7.4.9), encoded by WP_054763057.1.
- H2O + dUMP -> Phosphate + Deoxyuridine in the cytosol. 2'-Deoxyuridine 5'-monophosphate phosphohydrolase (EC 3.1.3.5), encoded by WP_221053014.1 or WP_054761802.1 or WP_054763682.1 or WP_064039575.1 or WP_054761409.1 or WP_064039575.1.
- 5-10-Methylenetetrahydrofolate + dUMP -> dTMP + Dihydrofolate in the cytosol. 5,10-Methylenetetrahydrofolate:dUMP C-methyltransferase (EC 2.1.1.45), encoded by WP_064027945.1.
- H2O + dTMP -> Phosphate + Thymidine in the cytosol. Thymidylate 5'-phosphohydrolase (EC 3.1.3.35, 3.1.3.5), encoded by WP_054761409.1 or WP_221053014.1 or WP_054761802.1 or WP_054763682.1 or WP_064039575.1.
- ATP + H+ + dTMP <-> ADP + dTDP in the cytosol. ATP:dTMP phosphotransferase (EC 2.7.4.12, 2.7.4.13, 2.7.4.9), encoded by WP_054763057.1.
- ATP + dTDP <-> ADP + TTP in the cytosol. ATP:dTDP phosphotransferase (EC 2.7.4.6), encoded by WP_064021045.1.
- H2O + dCMP -> Phosphate + Deoxycytidine in the cytosol. 2'-Deoxycytidine 5'-monophosphate phosphohydrolase (EC 3.1.3.-, 3.1.3.5), encoded by WP_064039575.1 or WP_221053014.1 or WP_054761802.1 or WP_054763682.1 or WP_054761409.1.
- H2O + H+ + Cytosine -> NH3 + Uracil in the cytosol. Cytosine aminohydrolase (EC 3.5.4.1), encoded by WP_064027037.1 or WP_245006478.1.
- Uracil + PRPP -> PPi + H+ + UMP in the cytosol. UMP:diphosphate phospho-alpha-D-ribosyltransferase (EC 2.4.2.9), encoded by WP_054762375.1.
- PRPP + Orotate -> PPi + H+ + Orotidylic acid in the cytosol. Orotidine-5'-phosphate:diphosphate phospho-alpha-D-ribosyl-transferase (EC 2.4.2.10), encoded by WP_054763202.1.
- H+ + Orotidylic acid -> CO2 + UMP in the cytosol. orotidine-5'-phosphate carboxy-lyase (UMP-forming) (EC 4.1.1.23), encoded by WP_054759522.1.
- H2O + S-Dihydroorotate <-> H+ + N-Carbamoyl-L-aspartate in the cytosol. (S)-Dihydroorotate amidohydrolase (EC 3.5.2.3), encoded by WP_221053288.1 or WP_221053913.1.
- H2O + CMP -> Phosphate + Cytidine in the cytosol. Cytidine-5'-monophosphate phosphohydrolase (EC 3.1.3.5, 3.1.3.91), encoded by WP_221053014.1 or WP_054761802.1 or WP_054763682.1 or WP_054761409.1 or WP_064039575.1.
- H2O + H+ + 5-Methylcytosine -> NH3 + Thymine in the cytosol. 5-Methylcytosine aminohydrolase (EC 3.5.4.1), encoded by WP_064027037.1 or WP_245006478.1.
- H2O + UppppU -> UTP + H+ + UMP in the cytosol. P1,P4-bis(5'-uridyl)-tetraphosphate uridylohydrolase (EC 3.6.1.17), encoded by WP_054760489.1.
- H2O + 2 ATP + L-Glutamine + H2CO3 -> 2 ADP + Phosphate + L-Glutamate + 2 H+ + Carbamoylphosphate in the cytosol. hydrogen-carbonate:L-glutamine amido-ligase (ADP-forming, carbamate-phosphorylating) (EC 6.3.5.5), encoded by WP_221054094.1 and WP_221054093.1.
- L-Aspartate + Carbamoylphosphate -> Phosphate + H+ + N-Carbamoyl-L-aspartate in the cytosol. Carbamoyl-phosphate:L-aspartate carbamoyltransferase (EC 2.1.3.2), encoded by WP_054762374.1.
- NADPH + H+ + trdox <-> NADP + trdrd in the cytosol. NADPH:oxidized-thioredoxin oxidoreductase (EC 1.6.4.5, 1.8.1.9), encoded by WP_054761214.1.

Genes: WP_172680227.1, WP_064021045.1, WP_064039575.1, WP_221053014.1, WP_054761802.1, WP_054763682.1, WP_054761409.1, WP_054759522.1, WP_064027037.1, WP_245006478.1, WP_054763202.1, WP_221053288.1, WP_221053913.1, WP_082410029.1, WP_054762375.1, WP_096875728.1, WP_054762374.1, WP_054760489.1, WP_054761080.1, WP_221054094.1, WP_221054093.1, WP_054763057.1, WP_054759022.1, WP_064020448.1, WP_054761214.1, WP_064027945.1